iJB785 (BioModels BIOMD0000001083): D-Alanine metabolism
Organism: an unnamed organism
2 reactions and 2 genes.
The model assigns no subsystems; reactions are grouped by the KEGG pathway of their KEGG reaction, so a group may be only a fragment of its pathway.

1. Alanine racemase, EC 5.1.1.1
   L-Alanine <-> D-Alanine  (cytosol)
   Genes: SYNPCC7942_RS11185

2. D-alanine-D-alanine ligase (reversible), EC 6.3.2.4
   2 D-Alanine + ATP -> ADP + D-Alanyl-D-alanine + H+ + Phosphate  (cytosol)
   Genes: SYNPCC7942_RS12070

Genes: SYNPCC7942_RS12070, SYNPCC7942_RS11185